rk_E_siliculosus (natJimenez/eukaryo_methods): Fatty Acid Degradation
Organism: an organism or community that the file does not name
13 reactions and 17 genes.
The model file names no subsystems; reactions are grouped by the subsystem or pathway that their identifiers have in BiGG, VMH, KEGG or MetaCyc, so a group may be only a fragment of its pathway.

- 2 Acetyl-CoA <-> CoA + Acetoacetyl-CoA in the system. acetyl-CoA:acetyl-CoA C-acetyltransferase (EC 2.3.1.9, 2.3.1.16), encoded by CBJ28102.1 or CBN74299.1 or CBJ49265.1 or CBJ26972.1. Included by getKEGGModelForOrganism (using HMMs)
- NAD+ + (S)-3-Hydroxybutanoyl-CoA <-> NADH + H+ + Acetoacetyl-CoA in the system. (S)-3-Hydroxybutanoyl-CoA:NAD+ oxidoreductase (EC 1.1.1.35), encoded by CBJ29605.1 or CBJ27233.1. Included by getKEGGModelForOrganism (using HMMs)
- FAD + Butanoyl-CoA <-> Crotonoyl-CoA + FADH2 in the system. butanoyl-CoA:electron-transfer flavoprotein 2,3-oxidoreductase (EC 1.3.3.6, 1.3.8.1, 1.3.8.7, 1.3.99.-), encoded by CBN76282.1 or CBJ32604.1 or CBN78251.1 or CBJ32167.1 or CBJ30914.1. Included by getKEGGModelForOrganism (using HMMs)
- (S)-3-Hydroxybutanoyl-CoA <-> H2O + Crotonoyl-CoA in the system. (S)-3-hydroxybutanoyl-CoA hydro-lyase (EC 4.2.1.17), encoded by CBJ30498.1 or CBJ27233.1 or CBN74616.1. Included by getKEGGModelForOrganism (using HMMs)
- FAD + Palmitoyl-CoA <-> FADH2 + trans-Hexadec-2-enoyl-CoA in the system. palmitoyl-CoA:electron-transfer flavoprotein 2,3-oxidoreductase (EC 1.3.3.6, 1.3.8.7, 1.3.8.8, 1.3.8.9), encoded by CBN76282.1 or CBJ32604.1 or CBJ30914.1. Included by getKEGGModelForOrganism (using HMMs)
- Palmitoyl-CoA + L-Carnitine <-> CoA + L-Palmitoylcarnitine in the system. palmitoyl-CoA:L-carnitine O-palmitoyltransferase (EC 2.3.1.21), encoded by CBJ26396.1. Included by getKEGGModelForOrganism (using HMMs)
- FAD + Octanoyl-CoA <-> FADH2 + trans-Oct-2-enoyl-CoA in the system. octanoyl-CoA:electron-transfer flavoprotein 2-oxidoreductase (EC 1.3.3.6, 1.3.8.7, 1.3.8.8, 1.3.99.-), encoded by CBN76282.1 or CBJ32604.1 or CBJ30914.1. Included by getKEGGModelForOrganism (using HMMs)
- FAD + Lauroyl-CoA <-> FADH2 + 2-trans-Dodecenoyl-CoA in the system. lauroyl-CoA:electron-transfer flavoprotein 2,3-oxidoreductase (EC 1.3.3.6, 1.3.8.7, 1.3.8.8, 1.3.99.-), encoded by CBN76282.1 or CBJ32604.1 or CBJ30914.1. Included by getKEGGModelForOrganism (using HMMs)
- FAD + Tetradecanoyl-CoA <-> FADH2 + trans-Tetradec-2-enoyl-CoA in the system. tetradecanoyl-CoA:electron-transfer flavoprotein 2,3-oxidoreductase (EC 1.3.3.6, 1.3.8.7, 1.3.8.8, 1.3.8.9), encoded by CBN76282.1 or CBJ32604.1 or CBJ30914.1. Included by getKEGGModelForOrganism (using HMMs)
- Oxygen + Fatty acid + [Reduced NADPH---hemoprotein reductase] -> H2O + [Oxidized NADPH---hemoprotein reductase] + alpha-Hydroxy fatty acid in the system. fatty acid,reduced-flaboprotein:oxygen oxidoreductase (RH-hydroxylating or -epoxidizing) (EC 1.14.14.1), encoded by CBN76653.1 or CBN76652.1. Included by getKEGGModelForOrganism (using HMMs)
- FAD + Hexanoyl-CoA <-> FADH2 + trans-Hex-2-enoyl-CoA in the system. hexanoyl-CoA:electron-transfer flavoprotein 2,3-oxidoreductase (EC 1.3.3.6, 1.3.8.1, 1.3.8.5, 1.3.8.7), encoded by CBN76282.1 or CBJ32604.1 or CBN78251.1 or CBJ32167.1 or CBJ30914.1. Included by getKEGGModelForOrganism (using HMMs)
- FAD + Decanoyl-CoA <-> FADH2 + trans-Dec-2-enoyl-CoA in the system. decanoyl-CoA:electron-transfer flavoprotein 2,3-oxidoreductase (EC 1.3.3.6, 1.3.8.7, 1.3.8.8, 1.3.99.-), encoded by CBN76282.1 or CBJ32604.1 or CBJ30914.1. Included by getKEGGModelForOrganism (using HMMs)
- cis,cis-3,6-Dodecadienoyl-CoA <-> trans,cis-Lauro-2,6-dienoyl-CoA in the system. cis,cis-3,6-Dodecadienoyl-CoA delta3-cis-delta2-trans-isomerase (EC 5.3.3.8), encoded by CBJ27233.1 or CBN73997.1. Included by getKEGGModelForOrganism (using HMMs)